acetaldehyde biosynthesis II in Nostoc punctiforme
Subsystem of Nostoc-punctiforme (paromita98/RECONSTRUCTION-OF-GENOME-SCALE-METABOLIC-MODEL), a genome-scale metabolic model of Nostoc punctiforme. It holds 4 reactions and 3 genes.

1. pyruvate:thiamin diphosphate acetaldehydetransferase (decarboxylating), EC 2.2.1.6, 4.1.3.18
   H+ + Pyruvate + TPP => CO2 + 2-Hydroxyethyl-ThPP  (cytosol)
   Genes: NC_010628_1_2128811_2127060 or NC_010628_1_5748961_5747357 or NC_010628_1_2590894_2592600
   KEGG R00014; MetaNetX MNXR102428

2. rxn00544, EC 4.1.1.1
   TPP + Acetaldehyde <=> 2-Hydroxyethyl-ThPP  (cytosol)
   Genes: NC_010628_1_2590894_2592600
   KEGG R00755; MetaNetX MNXR102421

3. pyruvate carboxy-lyase (acetaldehyde-forming), EC 4.1.1.1
   H+ + Pyruvate => CO2 + Acetaldehyde  (cytosol)
   Genes: NC_010628_1_2590894_2592600
   KEGG R00224; MetaNetX MNXR103379

4. 4-Methyl-2-oxopentanoate decarboxylase, EC 4.1.1.1
   H+ + 4MOP => CO2 + 3-Methylbutanal  (cytosol)
   Genes: NC_010628_1_2590894_2592600
   MetaNetX MNXR95033